# Metabolic pathways - Bos taurus (cow) (part 8 of 15)
KEGG pathway bta01100
Organism: Bos taurus (cow) (Eukaryotes > Animals > Mammals > Artiodactyla)
The steps and any description are KEGG's general ones. This genome's genes are matched to them by orthology.

Further reactions
* Hexadecanoyl-[acp] <=> Hexadecanoic acid. Hexadecanoyl-[acp] + H2O <=> Acyl-carrier protein + Hexadecanoic acid (R01706, EC 2.3.1.85). Catalysed by fatty acid synthase, animal type: FASN.
* Hexadecanoic acid <=> Palmitoyl-CoA. Palmitoyl-CoA + H2O <=> CoA + Hexadecanoic acid (R01274, EC 3.1.2.2, 3.1.2.22). Catalysed by acyl-coenzyme A thioesterase 1/2/4: ACOT2 (511033), ACOT4 (511431), 512541, 785383; palmitoyl-protein thioesterase: PPT1 (281421), PPT2 (516797); acyl-coenzyme A thioesterase 7: ACOT7 (514788).
* Palmitoyl-CoA + Retinol <=> CoA + Retinyl palmitate (R02367, EC 2.3.1.76). Catalysed by diacylglycerol O-acyltransferase 1: DGAT1; diacylglycerol O-acyltransferase 2-like protein 4: AWAT2 (521298).
* Links Retinyl palmitate and Hexadecanoic acid + Retinol. Retinyl palmitate + H2O <=> Retinol + Hexadecanoic acid (R02368, EC 3.1.1.-). Catalysed by patatin-like phospholipase domain-containing protein 4: PNPLA4 (785567).
* Retinol <=> Retinal. Retinol + NAD+ <=> Retinal + NADH + H+ (R02124, EC 1.1.1.1, 1.1.1.105). Catalysed by S-(hydroxymethyl)glutathione dehydrogenase / alcohol dehydrogenase: ADH5 (505515); retinol dehydrogenase / 3alpha-hydroxysteroid dehydrogenase: DHRS9; retinol dehydrogenase 16: 100138638, 100139075, RDH16 (519940); 17beta-estradiol 17-dehydrogenase / all-trans-retinol dehydrogenase (NAD+) / 3alpha(17beta)-hydroxysteroid dehydrogenase (NAD+): HSD17B6; alcohol dehydrogenase 1/7: ADH1C (509744), ADH7 (534808); alcohol dehydrogenase 6: ADH6 (510551); alcohol dehydrogenase 4: ADH4 (520508); all-trans-retinol dehydrogenase (NAD+): SDR16C5 (526726); dehydrogenase/reductase SDR family member 7C: DHRS7C (511943).
* Retinal <=> beta-Carotene. beta-Carotene + Oxygen <=> 2 Retinal (R00032, EC 1.13.11.63). Catalysed by beta-carotene 15,15'-dioxygenase: BCO1 (534696).
* Retinal <=> Retinoate. Retinal + NAD+ + H2O <=> Retinoate + NADH + H+ (R02123, EC 1.2.1.36). Catalysed by retinal dehydrogenase: ALDH1A1 (281615), ALDH1A3 (507093), ALDH1A2 (535075).
* Retinoate <=> all-trans-4-Hydroxyretinoic acid. Retinoate + [Reduced NADPH---hemoprotein reductase] + Oxygen <=> all-trans-4-Hydroxyretinoic acid + [Oxidized NADPH---hemoprotein reductase] + H2O (R08392, EC 1.14.14.1, 1.14.14.-). Catalysed by cytochrome P450 family 1 subfamily A1: CYP1A1 (282870); cytochrome P450 family 1 subfamily A2: CYP1A2; cytochrome P450 family 2 subfamily A: CYP2A13 (540707); cytochrome P450 family 2 subfamily B: CYP2B6 (504769), CYP2B39 (530571); cytochrome P450 family 2 subfamily C: CYP2C88 (505468), CYP2C89 (510380), CYP2C23 (511498), CYP2C90 (535243), CYP2C87 (616593), CYP2C281 (785540); cytochrome P450 family 2 subfamily S1: CYP2S1 (514971); cytochrome P450 family 2 subfamily W1: CYP2W1 (618939); cytochrome P450 family 3 subfamily A: CYP3A28 (282214), CYP3A74 (507988), CYP3A24 (517246), CYP3A76 (526682); cytochrome P450 family 26 subfamily A: CYP26A1 (539047); cytochrome P450 family 26 subfamily B: CYP26B1 (540868); cytochrome P450 family 26 subfamily C: CYP26C1 (539048).
* Retinal <=> Retinoate. Retinal + Oxygen + H2O <=> Retinoate + Hydrogen peroxide (R02125, EC 1.2.3.1). Catalysed by aldehyde oxidase: AOX1 (338074), AOX4 (518393), AOX2 (531699).
* Links Retinol and Retinyl ester. Acyl-CoA + Retinol <=> CoA + Retinyl ester (R02366, EC 2.3.1.76). Catalysed by diacylglycerol O-acyltransferase 1: DGAT1; diacylglycerol O-acyltransferase 2-like protein 4: AWAT2.
* Links Retinyl ester and 11-cis-Retinol. Retinyl ester + H2O <=> 11-cis-Retinol + Fatty acid (R08388, EC 3.1.1.64). Catalysed by retinoid isomerohydrolase / lutein isomerase: RPE65 (282043).
* 11-cis-Retinol <=> 11-cis-Retinyl palmitate. Palmitoyl-CoA + 11-cis-Retinol <=> CoA + 11-cis-Retinyl palmitate (R08381, EC 2.3.1.76). Catalysed by diacylglycerol O-acyltransferase 1: DGAT1.
* 11-cis-Retinol <=> 11-cis-Retinyl palmitate. Palmitoylphosphatidylcholine + 11-cis-Retinol <=> 11-cis-Retinyl palmitate + 2-Acyl-sn-glycero-3-phosphocholine (R08389, EC 2.3.1.135). Catalysed by phosphatidylcholine-retinol O-acyltransferase: LRAT (281285).
* Retinol <=> Retinal. Retinol + NADP+ <=> Retinal + NADPH + H+ (R08379, EC 1.1.1.300, 1.1.1.-). Catalysed by short-chain dehydrogenase/reductase 3: DHRS3 (281482); dehydrogenase/reductase SDR family member 4: DHRS4 (281360); retinol dehydrogenase 8: RDH8 (281449); retinol dehydrogenase 10: RDH10 (282852); retinol dehydrogenase 11: RDH11 (505995); retinol dehydrogenase 12: RDH12 (369021); retinol dehydrogenase 13: RDH13 (508082).
* Links Retinol and Retinyl ester. Phosphatidylcholine + Retinol <=> 2-Acyl-sn-glycero-3-phosphocholine + Retinyl ester (R08387, EC 2.3.1.135). Catalysed by phosphatidylcholine-retinol O-acyltransferase: LRAT.
* CoA <=> Acyl-carrier protein. CoA + Apo-[acyl-carrier protein] <=> Adenosine 3',5'-bisphosphate + Acyl-carrier protein (R01625, EC 2.7.8.-). Catalysed by 4'-phosphopantetheinyl transferase: 112443147, AASDHPPT (519816).
* Pantetheine 4'-phosphate <=> Dephospho-CoA. Dephospho-CoA + H2O <=> Pantetheine 4'-phosphate + AMP (R03036, EC 3.6.1.9). Catalysed by ectonucleotide pyrophosphatase/phosphodiesterase family member 1/3: ENPP3 (529405), ENPP1 (615535).
* Acetyl-CoA <=> Malonyl-CoA. Malonyl-CoA <=> Acetyl-CoA + CO2 (R00233, EC 4.1.1.9). Catalysed by malonyl-CoA decarboxylase: MLYCD (512341).
* Malonyl-CoA <=> Very-long-chain 3-oxoacyl-CoA. Very-long-chain acyl-CoA + Malonyl-CoA <=> Very-long-chain 3-oxoacyl-CoA + CO2 + CoA (R10825, EC 2.3.1.199). Catalysed by elongation of very long chain fatty acids protein 6: ELOVL6; elongation of very long chain fatty acids protein 2: ELOVL2 (615756); elongation of very long chain fatty acids protein 5: ELOVL5 (617293); elongation of very long chain fatty acids protein 1: ELOVL1 (540348); elongation of very long chain fatty acids protein 3: ELOVL3 (539782); elongation of very long chain fatty acids protein 4: ELOVL4 (532015); elongation of very long chain fatty acids protein 7: ELOVL7 (614096).
* Acetoacetyl-CoA <=> Acetoacetate. Succinyl-CoA + Acetoacetate <=> Succinate + Acetoacetyl-CoA (R00410, EC 2.8.3.5). Catalysed by 3-oxoacid CoA-transferase: 100297708, OXCT1 (535804), OXCT2 (782973).
* Acetoacetyl-CoA <=> Acetoacetate. ATP + Acetoacetate + CoA <=> AMP + Diphosphate + Acetoacetyl-CoA (R01357, EC 6.2.1.16). Catalysed by acetoacetyl-CoA synthetase: AACS (505842).
* Cholesterol <=> Cholesterol sulfate. Cholesterol + Sulfate <=> Cholesterol sulfate + H2O (R08941, EC 3.1.6.2). Catalysed by steryl-sulfatase: STS (509206).
* Cholesterol <=> Cholesterol sulfate. Cholesterol + 3'-Phosphoadenylyl sulfate <=> Cholesterol sulfate + Adenosine 3',5'-bisphosphate (R08977, EC 2.8.2.2). Catalysed by alcohol sulfotransferase: SULT2B1 (531192).
* 3alpha,7alpha-Dihydroxy-5beta-cholestane <=> 3alpha,7alpha,12alpha-Trihydroxy-5beta-cholestane. 3alpha,7alpha-Dihydroxy-5beta-cholestane + [Reduced NADPH---hemoprotein reductase] + Oxygen <=> 3alpha,7alpha,12alpha-Trihydroxy-5beta-cholestane + [Oxidized NADPH---hemoprotein reductase] + H2O (R07204, EC 1.14.14.139). Catalysed by sterol 12-alpha-hydroxylase: CYP8B1.
* Chenodeoxycholoyl-CoA <=> Chenodeoxycholate. Chenodeoxycholoyl-CoA + AMP + Diphosphate <=> Chenodeoxycholate + CoA + ATP (R08743, EC 6.2.1.7). Catalysed by solute carrier family 27 (fatty acid transporter), member 5: SLC27A5.
* Episterol <=> 5,7,24(28)-Ergostatrienol. Episterol + 2 Ferrocytochrome b5 + Oxygen + 2 H+ <=> 5,7,24(28)-Ergostatrienol + 2 Ferricytochrome b5 + 2 H2O (R07505). Catalysed by Delta7-sterol 5-desaturase: SC5D.
* 24-Methylenecholesterol <=> 24-epi-Campesterol. 24-Methylenecholesterol + NADPH + H+ <=> 24-epi-Campesterol + NADP+ (R11096, EC 1.3.1.-). Catalysed by Delta24-sterol reductase: DHCR24.
* beta-Alanine <=> beta-Alanyl-L-lysine. ATP + L-Lysine + beta-Alanine <=> ADP + Orthophosphate + beta-Alanyl-L-lysine (R00910, EC 6.3.2.11). Catalysed by carnosine synthase: CARNS1 (783525).
* beta-Alanine <=> Carnosine. ATP + L-Histidine + beta-Alanine <=> ADP + Orthophosphate + Carnosine (R01164, EC 6.3.2.11). Catalysed by carnosine synthase: CARNS1.
* Carnosine <=> beta-Alanyl-N(pi)-methyl-L-histidine. S-Adenosyl-L-methionine + Carnosine <=> S-Adenosyl-L-homocysteine + beta-Alanyl-N(pi)-methyl-L-histidine (R02144, EC 2.1.1.22). Catalysed by carnosine N-methyltransferase: CARNMT1 (538441).
* beta-Alanine <=> Carnosine. Carnosine + H2O <=> beta-Alanine + L-Histidine (R01166, EC 3.4.13.18, 3.4.13.20). Catalysed by beta-Ala-His dipeptidase: CNDP1 (614200); cytosolic nonspecific dipeptidase: CNDP2 (512626).
* beta-Alanine + N(pi)-Methyl-L-histidine <=> beta-Alanyl-N(pi)-methyl-L-histidine. ATP + N(pi)-Methyl-L-histidine + beta-Alanine <=> ADP + Orthophosphate + beta-Alanyl-N(pi)-methyl-L-histidine (R03286, EC 6.3.2.11). Catalysed by carnosine synthase: CARNS1.
* beta-Alanine + N(pi)-Methyl-L-histidine <=> beta-Alanyl-N(pi)-methyl-L-histidine. beta-Alanyl-N(pi)-methyl-L-histidine + H2O <=> beta-Alanine + N(pi)-Methyl-L-histidine (R03288, EC 3.4.13.20). Catalysed by beta-Ala-His dipeptidase: CNDP1.
* 3-Oxopropanoate <=> beta-Alanine. beta-Alanine + 2-Oxoglutarate <=> 3-Oxopropanoate + L-Glutamate (R00908, EC 2.6.1.19). Catalysed by 4-aminobutyrate aminotransferase / (S)-3-amino-2-methylpropionate transaminase: ABAT.
* Propanoyl-CoA <=> (S)-Methylmalonyl-CoA. (S)-Methylmalonyl-CoA <=> Propanoyl-CoA + CO2 (R00923, EC 4.1.1.-). Catalysed by ethylmalonyl-CoA/methylmalonyl-CoA decarboxylase: ECHDC1 (536284).
* Methylmalonate <=> (R)-Methylmalonyl-CoA. Methylmalonate + CoA + ATP <=> (R)-Methylmalonyl-CoA + AMP + Diphosphate (R03383, EC 6.2.1.-). Catalysed by malonyl-CoA/methylmalonyl-CoA synthetase: ACSF3 (509209).
* Propanoyl-CoA <=> 2-Methylacetoacetyl-CoA. Propanoyl-CoA + Acetyl-CoA <=> CoA + 2-Methylacetoacetyl-CoA (R00927, EC 2.3.1.16). Catalysed by acetyl-CoA acyltransferase 2: ACAA2; acetyl-CoA acyltransferase: HADHB; acetyl-CoA acyltransferase 1: ACAA1.
* Propanoyl-CoA <=> Enzyme N6-(S-propyldihydrolipoyl)lysine. Propanoyl-CoA + Enzyme N6-(dihydrolipoyl)lysine <=> CoA + Enzyme N6-(S-propyldihydrolipoyl)lysine (R10998, EC 2.3.1.168). Catalysed by 2-oxoisovalerate dehydrogenase E2 component (dihydrolipoyl transacylase): DBT.
* 2,5-Dichloro-4-oxohex-2-enedioate <=> 2,5-Dichloro-carboxymethylenebut-2-en-4-olide. 2,5-Dichloro-carboxymethylenebut-2-en-4-olide + H2O <=> 2,5-Dichloro-4-oxohex-2-enedioate (R06835, EC 3.1.1.45). Catalysed by carboxymethylenebutenolidase: CMBL (516405).
* L-Glutamate <=> L-Glutamine. L-Glutamine + H2O <=> L-Glutamate + Ammonia (R00256, EC 3.5.1.2, 6.3.5.5). Catalysed by glutaminase: GLS (525335), GLS2 (539561); carbamoyl-phosphate synthase / aspartate carbamoyltransferase / dihydroorotase: CAD.
* 2-Oxoglutaramate <=> 2-Oxoglutarate. 2-Oxoglutaramate + H2O <=> 2-Oxoglutarate + Ammonia (R00269, EC 3.5.1.3). Catalysed by omega-amidase: NIT2 (520620).
* L-Glutamate <=> (S)-1-Pyrroline-5-carboxylate. (S)-1-Pyrroline-5-carboxylate + NAD+ + 2 H2O <=> L-Glutamate + NADH + H+ (R00707, EC 1.2.1.88). Catalysed by 1-pyrroline-5-carboxylate dehydrogenase: ALDH4A1.
* 2-Oxoglutarate <=> L-Glutamate. L-Glutamate + NAD+ + H2O <=> 2-Oxoglutarate + Ammonia + NADH + H+ (R00243, EC 1.4.1.3). Catalysed by glutamate dehydrogenase (NAD(P)+): GLUD1.
* Glycine + 2-Oxoglutarate <=> Glyoxylate + L-Glutamate. Glycine + H2O + Oxygen <=> Glyoxylate + Ammonia + Hydrogen peroxide (R00366, EC 1.4.3.3). Catalysed by D-amino-acid oxidase: DAO (615334).
* Glyoxylate <=> Glycolate. Glycolate + NADP+ <=> Glyoxylate + NADPH + H+ (R00465, EC 1.1.1.79). Catalysed by glyoxylate/hydroxypyruvate reductase: GRHPR.
* Glyoxylate <=> (4R)-4-Hydroxy-2-oxoglutarate. (4R)-4-Hydroxy-2-oxoglutarate <=> Pyruvate + Glyoxylate (R00471, EC 4.1.3.16). Catalysed by 4-hydroxy-2-oxoglutarate aldolase: HOGA1 (506001).
* (4R)-4-Hydroxy-2-oxoglutarate <=> L-erythro-4-Hydroxyglutamate. L-erythro-4-Hydroxyglutamate + 2-Oxoglutarate <=> (4R)-4-Hydroxy-2-oxoglutarate + L-Glutamate (R05052, EC 2.6.1.1). Catalysed by aspartate aminotransferase, cytoplasmic: GOT1, GOT1L1; aspartate aminotransferase, mitochondrial: GOT2.
* L-erythro-4-Hydroxyglutamate <=> L-1-Pyrroline-3-hydroxy-5-carboxylate. L-1-Pyrroline-3-hydroxy-5-carboxylate + NAD+ + 2 H2O <=> L-erythro-4-Hydroxyglutamate + NADH + H+ (R04444, EC 1.2.1.88). Catalysed by 1-pyrroline-5-carboxylate dehydrogenase: ALDH4A1.
* L-erythro-4-Hydroxyglutamate <=> L-1-Pyrroline-3-hydroxy-5-carboxylate. L-1-Pyrroline-3-hydroxy-5-carboxylate + NADP+ + 2 H2O <=> L-erythro-4-Hydroxyglutamate + NADPH + H+ (R04445, EC 1.2.1.88). Catalysed by 1-pyrroline-5-carboxylate dehydrogenase: ALDH4A1.
* L-erythro-4-Hydroxyglutamate <=> L-4-Hydroxyglutamate semialdehyde. L-erythro-4-Hydroxyglutamate + NADH + H+ <=> L-4-Hydroxyglutamate semialdehyde + NAD+ + H2O (R05051, EC 1.2.1.88). Catalysed by 1-pyrroline-5-carboxylate dehydrogenase: ALDH4A1.
* L-Serine + Glyoxylate <=> Glycine + Hydroxypyruvate. L-Serine + Pyruvate <=> Hydroxypyruvate + L-Alanine (R00585, EC 2.6.1.51). Catalysed by alanine-glyoxylate transaminase / serine-glyoxylate transaminase / serine-pyruvate transaminase: AGXT.
* Pyridoxine <=> Pyridoxine phosphate. ATP + Pyridoxine <=> ADP + Pyridoxine phosphate (R01909, EC 2.7.1.35). Catalysed by pyridoxine kinase: PDXK (514168).
* Pyridoxine <=> Pyridoxine phosphate. Pyridoxine + Orthophosphate <=> Pyridoxine phosphate + H2O (R01911, EC 3.1.3.74). Catalysed by pyridoxal phosphatase: PDXP (506308); pyridoxal phosphate phosphatase PHOSPHO2: PHOSPHO2 (507308).
* Hydroxypyruvate <=> 2-Hydroxy-3-oxopropanoate (R01394, EC 5.3.1.22). Catalysed by hydroxypyruvate isomerase: HYI (515954).
* Glycine <=> L-2-Amino-3-oxobutanoic acid. Acetyl-CoA + Glycine <=> CoA + L-2-Amino-3-oxobutanoic acid (R00371, EC 2.3.1.29). Catalysed by glycine C-acetyltransferase: GCAT (319141).
* Glycine <=> L-Threonine. L-Threonine <=> Glycine + Acetaldehyde (R00751, EC 4.1.2.48). Catalysed by threonine aldolase: THA1 (507443).
* L-Threonine <=> L-2-Amino-3-oxobutanoic acid. L-Threonine + NAD+ <=> L-2-Amino-3-oxobutanoic acid + NADH + H+ (R01465, EC 1.1.1.103). Catalysed by threonine 3-dehydrogenase: TDH (511957).
* L-Aspartate <=> N-Acetyl-L-aspartate. Acetyl-CoA + L-Aspartate <=> CoA + N-Acetyl-L-aspartate (R00487, EC 2.3.1.17). Catalysed by aspartate N-acetyltransferase: ASPNAT (614317).
* L-Aspartate <=> N-Acetyl-L-aspartate. N-Acetyl-L-aspartate + H2O <=> Acetate + L-Aspartate (R00488, EC 3.5.1.15). Catalysed by aspartoacylase: ASPA (509432).
* D-Aspartate <=> Oxaloacetate. D-Aspartate + H2O + Oxygen <=> Oxaloacetate + Ammonia + Hydrogen peroxide (R00359, EC 1.4.3.1). Catalysed by D-aspartate oxidase: DDO (280763).
* Acetate <=> Acetyl-CoA. Acetyl-CoA + H2O <=> CoA + Acetate (R00227, EC 3.1.2.1). Catalysed by acetyl-CoA hydrolase: ACOT12 (525155).
* Acetate <=> Acetyl adenylate. ATP + Acetate <=> Diphosphate + Acetyl adenylate (R00316, EC 6.2.1.1). Catalysed by acetyl-CoA synthetase: ACSS1, ACSS2.
* Acetyl adenylate <=> Acetyl-CoA. Acetyl adenylate + CoA <=> AMP + Acetyl-CoA (R00236, EC 6.2.1.1). Catalysed by acetyl-CoA synthetase: ACSS1, ACSS2.
* Acetaldehyde <=> Acetate. Acetaldehyde + NAD+ + H2O <=> Acetate + NADH + H+ (R00710, EC 1.2.1.3). Catalysed by aldehyde dehydrogenase (NAD+): ALDH1B1, ALDH2, ALDH3A2; aldehyde dehydrogenase family 9 member A1: ALDH9A1; aldehyde dehydrogenase family 7 member A1: ALDH7A1.
* Acetaldehyde <=> Acetate. Acetaldehyde + NADP+ + H2O <=> Acetate + NADPH + H+ (R00711, EC 1.2.1.5). Catalysed by aldehyde dehydrogenase (NAD(P)+): ALDH3A1, 508879, ALDH3B1.
* Pyruvate <=> (R)-Lactate. (R)-Lactate + 2 Ferricytochrome c <=> Pyruvate + 2 Ferrocytochrome c + 2 H+ (R00197, EC 1.1.2.4). Catalysed by D-lactate dehydrogenase (cytochrome): LDHD (510284).
* Acetyl phosphate <=> Acetate. Acetyl phosphate + H2O <=> Acetate + Orthophosphate (R00317, EC 3.6.1.7). Catalysed by acylphosphatase: ACYP1 (507844), ACYP2 (767889).
* Pyruvate <=> Acetyl-CoA. Pyruvate + CoA + NAD+ <=> Acetyl-CoA + CO2 + NADH + H+ (R00209, EC 1.2.1.104). Catalysed by pyruvate dehydrogenase E1 component subunit alpha: PDHA1 (407109), PDHA2 (768012); pyruvate dehydrogenase E1 component subunit beta: PDHB (613610); dihydrolipoyl dehydrogenase: DLD; pyruvate dehydrogenase E2 component (dihydrolipoyllysine-residue acetyltransferase): DLAT (512723).
* Pyruvate <=> (S)-Lactate. (S)-Lactate + NAD+ <=> Pyruvate + NADH + H+ (R00703, EC 1.1.1.27). Catalysed by L-lactate dehydrogenase: LDHA (281274), LDHB (281275), LDHAL6B (509519), LDHC (537256).
* Pyruvate <=> L-Cysteine. L-Cysteine + H2O <=> Hydrogen sulfide + Pyruvate + Ammonia (R00782, EC 4.4.1.1, 4.4.1.13). Catalysed by kynurenine---oxoglutarate transaminase / cysteine-S-conjugate beta-lyase / glutamine---phenylpyruvate transaminase: 104968656, KYAT3, KYAT1; cystathionine gamma-lyase: CTH.
* L-Cystine <=> Thiocysteine. L-Cystine + H2O <=> Pyruvate + Ammonia + Thiocysteine (R02408, EC 4.4.1.1, 4.4.1.13). Catalysed by kynurenine---oxoglutarate transaminase / cysteine-S-conjugate beta-lyase / glutamine---phenylpyruvate transaminase: 104968656, KYAT3, KYAT1; cystathionine gamma-lyase: CTH.
* L-Cysteate <=> 3-Sulfopyruvate. L-Cysteate + 2-Oxoglutarate <=> 3-Sulfopyruvate + L-Glutamate (R02433, EC 2.6.1.1). Catalysed by aspartate aminotransferase, cytoplasmic: GOT1, GOT1L1; aspartate aminotransferase, mitochondrial: GOT2.
* Pyruvate <=> Mercaptopyruvate. Mercaptopyruvate + Thioredoxin <=> Hydrogen sulfide + Pyruvate + Thioredoxin disulfide (R03105, EC 2.8.1.2). Catalysed by thiosulfate/3-mercaptopyruvate sulfurtransferase: TST (280946), MPST (507313).
* Mercaptopyruvate <=> L-Cysteine. L-Cysteine + 2-Oxoglutarate <=> Mercaptopyruvate + L-Glutamate (R00895, EC 2.6.1.3). Catalysed by cysteine transaminase: CISD1 (531444).
* 3-Sulfinylpyruvate <=> 3-Sulfino-L-alanine. 3-Sulfino-L-alanine + 2-Oxoglutarate <=> 3-Sulfinylpyruvate + L-Glutamate (R02619, EC 2.6.1.1). Catalysed by aspartate aminotransferase, cytoplasmic: GOT1, GOT1L1; aspartate aminotransferase, mitochondrial: GOT2.
* 3-Sulfino-L-alanine <=> L-Cysteine. L-Cysteine + Oxygen <=> 3-Sulfino-L-alanine (R00893, EC 1.13.11.20). Catalysed by cysteine dioxygenase: CDO1 (514462).
* L-Cysteine + [Enzyme]-cysteine <=> [Enzyme]-S-sulfanylcysteine. [Enzyme]-cysteine + L-Cysteine <=> [Enzyme]-S-sulfanylcysteine + L-Alanine (R07460, EC 2.8.1.7). Catalysed by cysteine desulfurase: NFS1 (517656).
* 3-Sulfino-L-alanine <=> Hypotaurine. 3-Sulfino-L-alanine <=> Hypotaurine + CO2 (R02466, EC 4.1.1.15, 4.1.1.29). Catalysed by glutamate decarboxylase: GAD2, GAD1, 529488; sulfinoalanine decarboxylase / aspartate 1-decarboxylase: CSAD, GADL1.
* Taurine <=> L-Cysteate. L-Cysteate <=> Taurine + CO2 (R01682, EC 4.1.1.15, 4.1.1.29). Catalysed by glutamate decarboxylase: GAD2, GAD1, 529488; sulfinoalanine decarboxylase / aspartate 1-decarboxylase: CSAD, GADL1.
* Hypotaurine <=> Taurine. Hypotaurine + NADPH + H+ + Oxygen <=> Taurine + NADP+ + H2O (R12959, EC 1.8.1.-). Catalysed by dimethylaniline monooxygenase (N-oxide forming) / hypotaurine monooxygenase: 100140223, FMO3 (281167), FMO2 (504401), FMO1 (508781), 517828, FMO4 (539356), FMO5 (788719).
* Mercaptopyruvate <=> L-Cysteine. L-Cysteine + 2-Oxoglutarate <=> Mercaptopyruvate + Glutamate (R00896, EC 2.6.1.1). Catalysed by aspartate aminotransferase, cytoplasmic: GOT1, GOT1L1; aspartate aminotransferase, mitochondrial: GOT2.
* Phosphoenolpyruvate <=> Pyruvate. Nucleoside triphosphate + Pyruvate <=> NDP + Phosphoenolpyruvate (R02320, EC 2.7.1.40). Catalysed by pyruvate kinase: PKM; pyruvate kinase isozymes R/L: PKLR.
* Oxaloacetate <=> L-Aspartate. L-Aspartate + H2O + Oxygen <=> Oxaloacetate + Ammonia + Hydrogen peroxide (R00357, EC 1.4.3.2). Catalysed by L-amino-acid oxidase: IL4I1.
* 2-Oxoglutarate <=> Succinyl-CoA. 2-Oxoglutarate + CoA + NAD+ <=> Succinyl-CoA + CO2 + NADH + H+ (R08549, EC 1.2.1.105). Catalysed by 2-oxoglutarate dehydrogenase E1 component: 132342072, OGDHL, OGDH; dihydrolipoyl dehydrogenase: DLD; 2-oxoglutarate dehydrogenase E2 component (dihydrolipoamide succinyltransferase): DLST.
* D-Glutamate <=> D-Glutamine. D-Glutamine + H2O <=> D-Glutamate + Ammonia (R01579, EC 3.5.1.2). Catalysed by glutaminase: GLS, GLS2.
* trans,trans-Farnesyl diphosphate <=> Squalene. 2 trans,trans-Farnesyl diphosphate + NADPH + H+ <=> Squalene + 2 Diphosphate + NADP+ (R06223, EC 2.5.1.21). Catalysed by farnesyl-diphosphate farnesyltransferase: FDFT1.
* Lanosterol <=> 4,4-Dimethyl-5alpha-cholesta-8,14,24-trien-3beta-ol. Lanosterol + 6 Reduced ferredoxin + 6 H+ + 3 Oxygen <=> 4,4-Dimethyl-5alpha-cholesta-8,14,24-trien-3beta-ol + Formate + 6 Oxidized ferredoxin + 4 H2O (R12323, EC 1.14.15.36). Catalysed by sterol 14alpha-demethylase: CYP51A1.
* Zymosterol <=> 5alpha-Cholesta-7,24-dien-3beta-ol (R04804, EC 5.3.3.5). Catalysed by cholestenol Delta-isomerase: EBP.
* Desmosterol <=> Cholesterol. Cholesterol + NADP+ <=> Desmosterol + H+ + NADPH (R01457, EC 1.3.1.72). Catalysed by Delta24-sterol reductase: DHCR24.
* 7-Dehydrodesmosterol <=> 7-Dehydrocholesterol. 7-Dehydrodesmosterol + NADPH + H+ <=> 7-Dehydrocholesterol + NADP+ (R07507, EC 1.3.1.72). Catalysed by Delta24-sterol reductase: DHCR24.
* Lathosterol <=> 5alpha-Cholesta-7,24-dien-3beta-ol. Lathosterol + NADP+ <=> 5alpha-Cholesta-7,24-dien-3beta-ol + NADPH + H+ (R05703, EC 1.3.1.72). Catalysed by Delta24-sterol reductase: DHCR24.
* 2-Methylpropanoyl-CoA <=> 2-Methylprop-2-enoyl-CoA. 2-Methylpropanoyl-CoA + Acceptor <=> 2-Methylprop-2-enoyl-CoA + Reduced acceptor (R02661, EC 1.3.8.1, 1.3.8.5, 1.3.8.7, 1.3.99.-). Catalysed by butyryl-CoA dehydrogenase: ACADS; acyl-CoA dehydrogenase: 101906837, ACADM; short-chain 2-methylacyl-CoA dehydrogenase: ACADSB; isobutyryl-CoA dehydrogenase: ACAD8 (512070).
* 2-Methylprop-2-enoyl-CoA <=> (S)-3-Hydroxyisobutyryl-CoA. 2-Methylprop-2-enoyl-CoA + H2O <=> (S)-3-Hydroxyisobutyryl-CoA (R04224, EC 4.2.1.17). Catalysed by enoyl-CoA hydratase: ECHS1; enoyl-CoA hydratase / 3-hydroxyacyl-CoA dehydrogenase / 3,2-trans-enoyl-CoA isomerase: EHHADH; enoyl-CoA hydratase / long-chain 3-hydroxyacyl-CoA dehydrogenase: HADHA.
* (S)-3-Hydroxyisobutyryl-CoA <=> (S)-3-Hydroxyisobutyrate. (S)-3-Hydroxyisobutyryl-CoA + H2O <=> CoA + (S)-3-Hydroxyisobutyrate (R05064, EC 3.1.2.4). Catalysed by 3-hydroxyisobutyryl-CoA hydrolase: HIBCH.
* (S)-3-Hydroxyisobutyrate <=> (S)-Methylmalonate semialdehyde. (S)-3-Hydroxyisobutyrate + NAD+ <=> (S)-Methylmalonate semialdehyde + NADH + H+ (R05066, EC 1.1.1.31). Catalysed by 3-hydroxyisobutyrate dehydrogenase: HIBADH (512002).
* (S)-Methylmalonate semialdehyde <=> Propanoyl-CoA. (S)-Methylmalonate semialdehyde + CoA + NAD+ <=> Propanoyl-CoA + CO2 + NADH + H+ (R00935, EC 1.2.1.27). Catalysed by malonate-semialdehyde dehydrogenase (acetylating) / methylmalonate-semialdehyde dehydrogenase: ALDH6A1.
* (S)-Methylmalonate semialdehyde <=> Methylmalonate. (S)-Methylmalonate semialdehyde + NAD+ + H2O <=> Methylmalonate + NADH + H+ (R03869, EC 1.2.1.3). Catalysed by aldehyde dehydrogenase (NAD+): ALDH1B1, ALDH2, ALDH3A2; aldehyde dehydrogenase family 9 member A1: ALDH9A1; aldehyde dehydrogenase family 7 member A1: ALDH7A1.
* (S)-Methylmalonate semialdehyde <=> Methylmalonate. Methylmalonate + Hydrogen peroxide <=> (S)-Methylmalonate semialdehyde + Oxygen + H2O (R03871, EC 1.2.3.1). Catalysed by aldehyde oxidase: AOX1, AOX4, AOX2.
* (S)-Methylmalonate semialdehyde <=> L-3-Aminoisobutanoate. L-3-Aminoisobutanoate + 2-Oxoglutarate <=> (S)-Methylmalonate semialdehyde + L-Glutamate (R04188, EC 2.6.1.22). Catalysed by 4-aminobutyrate aminotransferase / (S)-3-amino-2-methylpropionate transaminase: ABAT.
* 2-Methylpropanoyl-CoA <=> [Dihydrolipoyllysine-residue (2-methylpropanoyl)transferase] S-(2-methylpropanoyl)dihydrolipoyllysine. 2-Methylpropanoyl-CoA + Enzyme N6-(dihydrolipoyl)lysine <=> CoA + [Dihydrolipoyllysine-residue (2-methylpropanoyl)transferase] S-(2-methylpropanoyl)dihydrolipoyllysine (R02662, EC 2.3.1.168). Catalysed by 2-oxoisovalerate dehydrogenase E2 component (dihydrolipoyl transacylase): DBT.
* (9Z,12Z,15Z)-Octadecatrienoic acid <=> Phosphatidylcholine. Phosphatidylcholine + H2O <=> 1-Acyl-sn-glycero-3-phosphocholine + (9Z,12Z,15Z)-Octadecatrienoic acid (R07859, EC 3.1.1.4). Catalysed by secretory phospholipase A2: PLA2G12B (100337447), 112443425, PLA2G1B (282457), PLA2G2D1 (494318), PLA2G2D4 (503625), PLA2G2C (504978), PLA2G2E (506243), PLA2G2A (507201), PLA2G2A (521383), PLA2G12A (527214), PLA2G3 (527631), PLA2G2F (541294), 613966, PLA2G5 (614911), 615045; phospholipase B1, membrane-associated: PLB1 (506508); cytosolic phospholipase A2: PLA2G4B (505485), PLA2G4F (522866), PLA2G4A (525072), PLA2G4E (526364), PLA2G4D (531209); calcium-independent phospholipase A2: PLA2G6 (535381); HRAS-like suppressor 3: 100336631, PLA2G16 (506802), 614402, 618367.
* Phosphatidylcholine <=> Phosphatidate. Phosphatidylcholine + H2O <=> Phosphatidate + Choline (R01310, EC 3.1.4.4). Catalysed by phospholipase D1/2: PLD1 (514554), PLD2 (522159); phospholipase D3/4: PLD3 (613932), PLD4 (789315).
* Phosphatidylcholine <=> Phosphatidylserine. Phosphatidylcholine + L-Serine <=> Phosphatidylserine + Choline (R07377). Catalysed by phosphatidylserine synthase 1: PTDSS1 (509819).
* (9Z,12Z,15Z)-Octadecatrienoic acid <=> Phosphatidylcholine. Phosphatidylcholine + H2O <=> 2-Acyl-sn-glycero-3-phosphocholine + (9Z,12Z,15Z)-Octadecatrienoic acid (R07860, EC 3.1.1.32). Catalysed by HRAS-like suppressor 3: 100336631, PLA2G16, 614402, 618367.
* Phenylpyruvate <=> 2-Hydroxyphenylacetate. Phenylpyruvate + Oxygen <=> 2-Hydroxyphenylacetate + CO2 (R01372, EC 1.13.11.27). Catalysed by 4-hydroxyphenylpyruvate dioxygenase: HPD.
* Phenylpyruvate <=> 2-Hydroxy-3-phenylpropenoate (R01378, EC 5.3.2.1). Catalysed by phenylpyruvate tautomerase: MIF (280858).
* L-Phenylalanine <=> Phenylpyruvate. L-Phenylalanine + H2O + Oxygen <=> Phenylpyruvate + Ammonia + Hydrogen peroxide (R00689, EC 1.4.3.2). Catalysed by L-amino-acid oxidase: IL4I1.
* Phenylacetic acid <=> Phenylacetaldehyde. Phenylacetaldehyde + NAD+ + H2O <=> Phenylacetic acid + NADH + H+ (R02536, EC 1.2.1.5). Catalysed by aldehyde dehydrogenase (NAD(P)+): ALDH3A1, 508879, ALDH3B1.
* Phenylacetic acid <=> Phenylacetaldehyde. Phenylacetaldehyde + NADP+ + H2O <=> Phenylacetic acid + NADPH + H+ (R02537, EC 1.2.1.5). Catalysed by aldehyde dehydrogenase (NAD(P)+): ALDH3A1, 508879, ALDH3B1.
* 3-Fumarylpyruvate <=> Fumarate + Pyruvate. 3-Fumarylpyruvate + H2O <=> Fumarate + Pyruvate (R01085, EC 3.7.1.5). Catalysed by acylpyruvate hydrolase: FAHD1 (509273).
* Gentisate aldehyde <=> 2,5-Dihydroxybenzoate. 2,5-Dihydroxybenzoate + Hydrogen peroxide <=> Gentisate aldehyde + Oxygen + H2O (R02657, EC 1.2.3.1). Catalysed by aldehyde oxidase: AOX1, AOX4, AOX2.
* L-Phenylalanine <=> Phenethylamine. L-Phenylalanine <=> Phenethylamine + CO2 (R00699, EC 4.1.1.28). Catalysed by aromatic-L-amino-acid/L-tryptophan decarboxylase: DDC.
* L-Phenylalanine <=> L-Tyrosine. Tetrahydrobiopterin + L-Phenylalanine + Oxygen <=> Dihydrobiopterin + L-Tyrosine + H2O (R01795, EC 1.14.16.1). Catalysed by phenylalanine-4-hydroxylase: PAH (510583).
